One subsystem of EMBL GEMs Actinomyces turicensis ACS 279 V Col4, a genome-scale metabolic model of Actinomyces turicensis ACS 279 V Col4: 52 reactions and 27 genes.
The model file names no subsystems; reactions are grouped by the subsystem or pathway that their identifiers have in BiGG, VMH, KEGG or MetaCyc, so a group may be only a fragment of its pathway.

1. D-alanine-D-alanine ligase (reversible), EC 6.3.2.4
   2 D-Alanine + ATP ⇌ ADP + D-Alanyl-D-alanine + H+ + Phosphate  (cytosol)
   Genes: WP_006680584.1 or WP_006681317.1

2. UDP-N-acetylmuramoyl-L-alanyl-D-glutamyl-meso-2,6-diaminopimeloyl-D-alanyl-D-alanine synthetase, EC 6.3.2.10
   D-Alanyl-D-alanine + ATP + UDP-N-acetylmuramoyl-L-alanyl-D-gamma-glutamyl-meso-2,6-diaminopimelate → ADP + H+ + Phosphate + UDP-N-acetylmuramoyl-L-alanyl-D-glutamyl-meso-2,6-diaminopimeloyl-D-alanyl-D-alanine  (cytosol)
   Genes: WP_006681686.1

3. Phospho-N-acetylmuramoyl-pentapeptide-transferase (meso-2,6-diaminopimelate), EC 2.7.8.13
   Undecaprenyl phosphate + UDP-N-acetylmuramoyl-L-alanyl-D-glutamyl-meso-2,6-diaminopimeloyl-D-alanyl-D-alanine → Undecaprenyl-diphospho-N-acetylmuramoyl-L-alanyl-D-glutamyl-meso-2,6-diaminopimeloyl-D-alanyl-D-alanine + UMP  (cytosol)
   Genes: WP_006681685.1

4. UDP-N-acetylglucosamine-N-acetylmuramyl-(pentapeptide)pyrophosphoryl-undecaprenol N-acetylglucosamine transferase, EC 2.4.1.227
   UDP-N-acetyl-D-glucosamine + Undecaprenyl-diphospho-N-acetylmuramoyl-L-alanyl-D-glutamyl-meso-2,6-diaminopimeloyl-D-alanyl-D-alanine → H+ + Undecaprenyl-diphospho-N-acetylmuramoyl-(N-acetylglucosamine)-L-ala-D-glu-meso-2,6-diaminopimeloyl-D-ala-D-ala + UDP  (cytosol)
   Genes: WP_006681682.1

5. PBP substrate translocator
   Undecaprenyl-diphospho-N-acetylmuramoyl-(N-acetylglucosamine)-L-ala-D-glu-meso-2,6-diaminopimeloyl-D-ala-D-ala [cytosol] ⇌ Undecaprenyl-diphospho-N-acetylmuramoyl-(N-acetylglucosamine)-L-ala-D-glu-meso-2,6-diaminopimeloyl-D-ala-D-ala [extracellular space]
   Genes: WP_006681025.1

6. Ethanolamine ammonia-lyase, EC 4.3.1.7
   Ethanolamine → Acetaldehyde + Ammonium  (cytosol)

7. Fatty-acid-CoA ligase (decanoate transport via vectoral Co-A coupling)
   ATP [cytosol] + CoA [cytosol] + Decanoate (n-C10:0) [periplasm] + H+ [periplasm] → AMP [cytosol] + Decanoyl-CoA (n-C10:0CoA) [cytosol] + H+ [cytosol] + Diphosphate [cytosol]
   Genes: WP_006681139.1 or WP_006681697.1

8. Fatty-acid-CoA thioesterase (decanoate), EC 3.1.2.2
   Decanoyl-CoA (n-C10:0CoA) + H2O → CoA + Decanoate (n-C10:0) + H+  (cytosol)
   Genes: WP_040318560.1

9. Fatty-acid-CoA ligase (dodecanoate transport via vectoral Co-A coupling)
   ATP [cytosol] + CoA [cytosol] + Dodecanoate (n-C12:0) [periplasm] + H+ [periplasm] → AMP [cytosol] + Dodecanoyl-CoA (n-C12:0CoA) [cytosol] + H+ [cytosol] + Diphosphate [cytosol]
   Genes: WP_006681139.1 or WP_006681697.1

10. Fatty-acid-CoA thioesterase (dodecanoate), EC 3.1.2.2
   Dodecanoyl-CoA (n-C12:0CoA) + H2O → CoA + Dodecanoate (n-C12:0) + H+  (cytosol)
   Genes: WP_040318560.1

11. Fatty-acid-CoA ligase (tetradecanoate transport via vectoral Co-A coupling)
   ATP [cytosol] + CoA [cytosol] + H+ [periplasm] + Tetradecanoate (n-C14:0) [periplasm] → AMP [cytosol] + H+ [cytosol] + Diphosphate [cytosol] + Tetradecanoyl-CoA (n-C14:0CoA) [cytosol]
   Genes: WP_006681139.1 or WP_006681697.1

12. Fatty-acid-CoA thioesterase (tetradecanoate), EC 3.1.2.2
   H2O + Tetradecanoyl-CoA (n-C14:0CoA) → CoA + H+ + Tetradecanoate (n-C14:0)  (cytosol)
   Genes: WP_040318560.1

13. Fatty-acid-CoA ligase (tetradecenoate transport via vectoral Co-A coupling)
   ATP [cytosol] + CoA [cytosol] + H+ [periplasm] + Tetradecenoate (n-C14:1) [periplasm] → AMP [cytosol] + H+ [cytosol] + Diphosphate [cytosol] + Tetradecenoyl-CoA (n-C14:1CoA) [cytosol]
   Genes: WP_006681139.1 or WP_006681697.1

14. Fatty-acid-CoA thioesterase (tetradecenoate)
   H2O + Tetradecenoyl-CoA (n-C14:1CoA) → CoA + H+ + Tetradecenoate (n-C14:1)  (cytosol)
   Genes: WP_040318560.1

15. Acyl-[acyl-carrier-protein] synthetase  (n-C14:1), EC 6.2.1.20
   Acyl carrier protein + ATP + Tetradecenoate (n-C14:1) → AMP + Diphosphate + Cis-tetradec-7-enoyl-[acyl-carrier protein] (n-C14:1)  (cytosol)

16. Fatty-acid-CoA ligase (hexadecanoate transport via vectoral Co-A coupling)
   ATP [cytosol] + CoA [cytosol] + H+ [periplasm] + Hexadecanoate (n-C16:0) [periplasm] → AMP [cytosol] + H+ [cytosol] + Palmitoyl-CoA (n-C16:0CoA) [cytosol] + Diphosphate [cytosol]
   Genes: WP_006681139.1 or WP_006681697.1

17. Fatty-acid-CoA thioesterase (hexadecanoate), EC 3.1.2.22
   H2O + Palmitoyl-CoA (n-C16:0CoA) → CoA + H+ + Hexadecanoate (n-C16:0)  (cytosol)
   Genes: WP_040318560.1

18. Acyl-[acyl-carrier-protein] synthetase  (n-C16:0), EC 6.2.1.20
   Acyl carrier protein + ATP + Hexadecanoate (n-C16:0) → AMP + Palmitoyl-ACP (n-C16:0ACP) + Diphosphate  (cytosol)

19. Fatty-acid-CoA ligase (hexadecenoate transport via vectoral Co-A coupling)
   ATP [cytosol] + CoA [cytosol] + H+ [periplasm] + Hexadecenoate (n-C16:1) [periplasm] → AMP [cytosol] + H+ [cytosol] + Hexadecenoyl-CoA (n-C16:1CoA) [cytosol] + Diphosphate [cytosol]
   Genes: WP_006681139.1 or WP_006681697.1

20. Fatty-acid-CoA thioesterase (hexadecenoate)
   H2O + Hexadecenoyl-CoA (n-C16:1CoA) → CoA + H+ + Hexadecenoate (n-C16:1)  (cytosol)
   Genes: WP_040318560.1

21. Fatty-acid-CoA ligase (octadecanoate transport via vectoral Co-A coupling)
   ATP [cytosol] + CoA [cytosol] + H+ [periplasm] + Octadecanoate (n-C18:0) [periplasm] → AMP [cytosol] + H+ [cytosol] + Diphosphate [cytosol] + Stearoyl-CoA (n-C18:0CoA) [cytosol]
   Genes: WP_006681139.1 or WP_006681697.1

22. Fatty-acid-CoA thioesterase (octadecanoate), EC 3.1.2.2
   H2O + Stearoyl-CoA (n-C18:0CoA) → CoA + H+ + Octadecanoate (n-C18:0)  (cytosol)
   Genes: WP_040318560.1

23. Acyl-[acyl-carrier-protein] synthetase  (n-C18:0), EC 6.2.1.20
   Acyl carrier protein + ATP + Octadecanoate (n-C18:0) → AMP + Octadecanoyl-ACP (n-C18:0ACP) + Diphosphate  (cytosol)

24. Fatty-acid-CoA ligase (octadecenoate transport via vectoral Co-A coupling)
   ATP [cytosol] + CoA [cytosol] + H+ [periplasm] + Octadecenoate (n-C18:1) [periplasm] → AMP [cytosol] + H+ [cytosol] + Octadecenoyl-CoA (n-C18:1CoA) [cytosol] + Diphosphate [cytosol]
   Genes: WP_006681139.1 or WP_006681697.1

25. Fatty-acid-CoA thioesterase (octadecenoate)
   H2O + Octadecenoyl-CoA (n-C18:1CoA) → CoA + H+ + Octadecenoate (n-C18:1)  (cytosol)
   Genes: WP_040318560.1

26. Fatty-acid-CoA ligase (hexanoate transport via vectoral Co-A coupling)
   ATP [cytosol] + CoA [cytosol] + H+ [periplasm] + Hexanoate (n-C6:0) [periplasm] → AMP [cytosol] + H+ [cytosol] + Hexanoyl-CoA (n-C6:0CoA) [cytosol] + Diphosphate [cytosol]
   Genes: WP_006681139.1 or WP_006681697.1

27. Fatty-acid-CoA thioesterase (hexanoate)
   H2O + Hexanoyl-CoA (n-C6:0CoA) → CoA + H+ + Hexanoate (n-C6:0)  (cytosol)
   Genes: WP_040318560.1

28. Fatty-acid-CoA ligase (octanoate transport via vectoral Co-A coupling)
   ATP [cytosol] + CoA [cytosol] + H+ [periplasm] + Octanoate (n-C8:0) [periplasm] → AMP [cytosol] + H+ [cytosol] + Octanoyl-CoA (n-C8:0CoA) [cytosol] + Diphosphate [cytosol]
   Genes: WP_006681139.1 or WP_006681697.1

29. Fatty-acid-CoA thioesterase (octanoate)
   H2O + Octanoyl-CoA (n-C8:0CoA) → CoA + H+ + Octanoate (n-C8:0)  (cytosol)
   Genes: WP_040318560.1

30. Glucosamine-1-phosphate N-acetyltransferase, EC 2.3.1.157
   Acetyl-CoA + D-Glucosamine 1-phosphate → N-Acetyl-D-glucosamine 1-phosphate + CoA + H+  (cytosol)
   Genes: WP_006680898.1 or WP_006681361.1

31. UDP-N-acetylglucosamine diphosphorylase, EC 2.7.7.23
   N-Acetyl-D-glucosamine 1-phosphate + H+ + UTP → Diphosphate + UDP-N-acetyl-D-glucosamine  (cytosol)
   Genes: WP_006680898.1 or WP_006681361.1

32. UDP-N-acetylglucosamine 1-carboxyvinyltransferase, EC 2.5.1.7
   Phosphoenolpyruvate + UDP-N-acetyl-D-glucosamine → Phosphate + UDP-N-acetyl-3-O-(1-carboxyvinyl)-D-glucosamine  (cytosol)
   Genes: WP_006681322.1

33. UDP-N-acetylenolpyruvoylglucosamine reductase, EC 1.3.1.98
   H+ + NADPH + UDP-N-acetyl-3-O-(1-carboxyvinyl)-D-glucosamine → NADP+ + UDP-N-acetylmuramate  (cytosol)
   Genes: WP_006680235.1

34. UDP-N-acetylmuramoyl-L-alanine synthetase, EC 6.3.2.8
   L-Alanine + ATP + UDP-N-acetylmuramate → ADP + H+ + Phosphate + UDP-N-acetylmuramoyl-L-alanine  (cytosol)
   Genes: WP_006681681.1

35. UDP-N-acetylmuramoyl-L-alanyl-D-glutamate synthetase, EC 6.3.2.9
   ATP + D-Glutamate + UDP-N-acetylmuramoyl-L-alanine → ADP + H+ + Phosphate + UDP-N-acetylmuramoyl-L-alanyl-D-glutamate  (cytosol)
   Genes: WP_006681684.1

36. UDP-N-acetylmuramoyl-L-alanyl-D-glutamyl-meso-2,6-diaminopimelate synthetase, EC 6.3.2.13
   Meso-2,6-Diaminoheptanedioate + ATP + UDP-N-acetylmuramoyl-L-alanyl-D-glutamate → ADP + H+ + Phosphate + UDP-N-acetylmuramoyl-L-alanyl-D-gamma-glutamyl-meso-2,6-diaminopimelate  (cytosol)
   Genes: WP_006681027.1 or WP_040318388.1

37. Alpha-D-glucose cytidylyltransferase, EC 2.7.7.33
   CTP + D-Glucose 1-phosphate + H+ ⇌ Diphosphate + CDP-glucose  (cytosol)

38. CDP glucose 4 6 dehydratase, EC 4.2.1.45
   CDP-glucose → H2O + CDP-4-dehydro-6-deoxy-D-glucose  (cytosol)

39. CDP 4 dehydro 6 deoxyglucose reductase
   H+ + NADH + CDP-4-dehydro-6-deoxy-D-glucose → H2O + NAD+ + CDP-4-dehydro-3-6-dideoxy-D-glucose  (cytosol)

40. CDP abequose synthase
   H+ + NADH + CDP-4-dehydro-3-6-dideoxy-D-glucose → NAD+ + CDP-abequose  (cytosol)

41. Glucose-1-phosphate thymidylyltransferase, EC 2.7.7.24
   DTTP + D-Glucose 1-phosphate + H+ → DTDPglucose + Diphosphate  (cytosol)
   Genes: WP_006681342.1 or WP_006681346.1

42. DTDPglucose 4,6-dehydratase, EC 4.2.1.46
   DTDPglucose → DTDP-4-dehydro-6-deoxy-D-glucose + H2O  (cytosol)
   Genes: WP_006681339.1

43. DTDP-4-dehydrorhamnose 3,5-epimerase, EC 5.1.3.13
   DTDP-4-dehydro-6-deoxy-D-glucose → DTDP-4-dehydro-6-deoxy-L-mannose  (cytosol)

44. DTDP-4-dehydrorhamnose reductase, EC 1.1.1.133
   DTDP-4-dehydro-6-deoxy-L-mannose + H+ + NADPH → DTDP-L-rhamnose + NADP+  (cytosol)
   Genes: WP_006681347.1

45. UTP-glucose-1-phosphate uridylyltransferase (irreversible), EC 2.7.7.9
   D-Glucose 1-phosphate + H+ + UTP → Diphosphate + UDPglucose  (cytosol)
   Genes: WP_006680864.1

46. UDPglucose 6-dehydrogenase, EC 1.1.1.22
   H2O + 2 NAD+ + UDPglucose → 3 H+ + 2 NADH + UDP-D-glucuronate  (cytosol)
   Genes: WP_006681362.1

47. Glutamine-fructose-6-phosphate transaminase, EC 2.6.1.16
   D-Fructose 6-phosphate + L-Glutamine → D-Glucosamine 6-phosphate + L-Glutamate  (cytosol)
   Genes: WP_040318575.1

48. Phosphoglucosamine mutase, EC 5.4.2.10
   D-Glucosamine 1-phosphate ⇌ D-Glucosamine 6-phosphate  (cytosol)

49. Glutamate racemase, EC 5.1.1.3
   D-Glutamate ⇌ L-Glutamate  (cytosol)
   Genes: WP_006681846.1

50. Myo-inositol 1-phosphatase, EC 3.1.3.25
   H2O + 1D-myo-Inositol 1-phosphate → Myo-Inositol + Phosphate  (cytosol)
   Genes: WP_006681775.1

51. O-antigen Acetyl-Transferase
   Acetyl-CoA + Undecaprenyl diphosphate galactose-rhamnose-mannose-abequose → CoA + Undecaprenyl diphosphate galactose-rhamnose-mannose-abequose-acetyl  (cytosol)

52. Undecaprenyl-diphosphatase
   H2O + Undecaprenyl diphosphate → H+ + Phosphate + Undecaprenyl phosphate  (cytosol)
   Genes: WP_006680977.1

Genes: WP_006680584.1, WP_006681317.1, WP_040318560.1, WP_006681139.1, WP_006681697.1, WP_006680898.1, WP_006681361.1, WP_006681342.1, WP_006681346.1, WP_006680864.1, WP_040318575.1, WP_006681846.1, WP_006681775.1, WP_006681685.1, WP_006681347.1, WP_006681339.1, WP_006681027.1, WP_040318388.1, WP_006681025.1, WP_006681322.1, WP_006681682.1, WP_006681684.1, WP_006681681.1, WP_006680235.1, WP_006680977.1, WP_006681362.1, WP_006681686.1

Subsystem: Cell Envelope Biosynthesis